One subsystem of Limosilactobacillus_ingluviei_MAG_01_testmultiplegenomes (TheMEMOLab/SalmonMicrobialGenomeAtlas_SMGA), a genome-scale metabolic model of Limosilactobacillus ingluviei: 13 reactions and 15 genes.
The model file names no subsystems; reactions are grouped by the subsystem or pathway that their identifiers have in BiGG, VMH, KEGG or MetaCyc, so a group may be only a fragment of its pathway.

- ATP + L-Aspartate ⇌ ADP + 4-Phospho-L-aspartate in the cytosol. ATP L aspartate 4 phosphotransferase (EC 2.7.2.4), encoded by Limosilactobacillus_ingluviei_MAG_01__testmultiplegenomes.RAST.CDS.493 or Limosilactobacillus_ingluviei_MAG_01__testmultiplegenomes.RAST.CDS.813.
- H+ + NADPH + 4-Phospho-L-aspartate → Phosphate + NADP+ + L-Aspartate 4-semialdehyde in the cytosol. L Aspartate 4 semialdehyde NADP plus oxidoreductase phosphorylating (EC 1.2.1.11), encoded by Limosilactobacillus_ingluviei_MAG_01__testmultiplegenomes.RAST.CDS.500.
- NAD+ + L-Homoserine ⇌ H+ + NADH + L-Aspartate 4-semialdehyde in the cytosol. L Homoserine NAD plus oxidoreductase (EC 1.1.1.3), encoded by Limosilactobacillus_ingluviei_MAG_01__testmultiplegenomes.RAST.CDS.615.
- NADP+ + L-Homoserine ⇌ H+ + NADPH + L-Aspartate 4-semialdehyde in the cytosol. L homoserine NADP plus oxidoreductase (EC 1.1.1.3), encoded by Limosilactobacillus_ingluviei_MAG_01__testmultiplegenomes.RAST.CDS.615.
- L-Serine + 5,6,7,8-Tetrahydrofolate → H2O + Glycine + 5,10-Methylenetetrahydrofolate in the cytosol. 5 10 Methylenetetrahydrofolate glycine hydroxymethyltransferase (EC 2.1.2.1), encoded by unknown gene.
- NAD+ + glyc_R ⇌ H+ + NADH + Hydroxypyruvate in the cytosol. D Glycerate NAD plus 2 oxidoreductase (EC 1.1.1.26, 1.1.1.29, 1.1.1.81), encoded by Limosilactobacillus_ingluviei_MAG_01__testmultiplegenomes.RAST.CDS.1055.
- NADP+ + glyc_R ⇌ H+ + NADPH + Hydroxypyruvate in the cytosol. D Glycerate NADP plus 2 oxidoreductase (EC 1.1.1.79, 1.1.1.81), encoded by Limosilactobacillus_ingluviei_MAG_01__testmultiplegenomes.RAST.CDS.1055.
- ATP + glyc_R → H+ + ADP + 3-Phospho-D-glycerate in the cytosol. ATP R glycerate 3 phosphotransferase (EC 2.7.1.31), encoded by Limosilactobacillus_ingluviei_MAG_01__testmultiplegenomes.RAST.CDS.231.
- NAD+ + 3-Phospho-D-glycerate ⇌ H+ + NADH + 3-Phosphohydroxypyruvate in the cytosol. 3 Phospho D glycerate NAD plus 2 oxidoreductase (EC 1.1.1.95), encoded by Limosilactobacillus_ingluviei_MAG_01__testmultiplegenomes.RAST.CDS.27 or Limosilactobacillus_ingluviei_MAG_01__testmultiplegenomes.RAST.CDS.57 or Limosilactobacillus_ingluviei_MAG_01__testmultiplegenomes.RAST.CDS.18.
- 2-Oxoglutarate + O-Phospho-L-serine ⇌ L-Glutamate + 3-Phosphohydroxypyruvate in the cytosol. 3 Phosphoserine 2 oxoglutarate aminotransferase (EC 2.6.1.52), encoded by Limosilactobacillus_ingluviei_MAG_01__testmultiplegenomes.RAST.CDS.26.
- ATP + L-Homoserine → H+ + ADP + O-Phospho-L-homoserine in the cytosol. ATP L homoserine O phosphotransferase (EC 2.7.1.39), encoded by Limosilactobacillus_ingluviei_MAG_01__testmultiplegenomes.RAST.CDS.616 or Limosilactobacillus_ingluviei_MAG_01__testmultiplegenomes.RAST.CDS.101.
- H2O + O-Phospho-L-homoserine → Phosphate + L-Threonine in the cytosol. O phospho L homoserine phosphate lyase adding waterL threonine forming (EC 4.2.3.1, 4.2.99.2), encoded by Limosilactobacillus_ingluviei_MAG_01__testmultiplegenomes.RAST.CDS.614.
- NAD+ + Choline ⇌ H+ + NADH + Betaine aldehyde in the cytosol. R08557 (EC 1.1.1.1), encoded by Limosilactobacillus_ingluviei_MAG_01__testmultiplegenomes.RAST.CDS.364 or Limosilactobacillus_ingluviei_MAG_01__testmultiplegenomes.RAST.CDS.1193.

Subsystem: Glycine, serine and threonine metabolism